Organism: Bos taurus
Category: Metabolic
Propagated by homology from PW020613

Description
A triglyceride (TG, triacylglycerol, TAG, or triacylglyceride) is an ester derived from glycerol and three fatty acids. Triglycerides are the main constituents of body fat in humans and other animals, as well as vegetable fat. They are also present in the blood to enable the bidirectional transference of adipose fat and blood glucose from the liver, and are a major component of human skin oils. (Wikipedia) De novo biosynthesis of triglycerides is also known as the phosphatidic acid pathway, and it is mainly associated with the liver and adipose tissue. All membrane-localized enzymes are coloured dark green in the image. First, dihydroxyacetone phosphate (or glycerone phosphate) from glycolysis is used by the cytosolic enzyme glycerol-3-phosphate dehydrogenase [NAD(+)] to synthesize sn-glycerol 3-phosphate. Second, the mitochondrial outer membrane enzyme glycerol-3-phosphate acyltransferase esterifies an acyl-group to the sn-1 position of sn-glycerol 3-phosphate to form 1-acyl-sn-glycerol 3-phosphate (lysophosphatidic acid or LPA). The next three steps are localized to the endoplasmic reticulum membrane. The enzyme 1-acyl-sn-glycerol-3-phosphate acyltransferase converts LPA into phosphatidic acid (1,2-diacyl-sn-glycerol 3-phosphate) by esterifying an acyl-group to the sn-2 position of the glycerol backbone. Next, magnesium-dependent phosphatidate phosphatase catalyzes the conversion of phosphatidic acid into diacylglycerol. Last, the enzyme diacylglycerol O-acyltransferase synthesizes triacylglycerol from diacylglycerol and a fatty acyl-CoA.

Reactions among these elements
1. Dihydroxyacetone phosphate + NADH => Glycerol 3-phosphate + NAD; catalyst: Glycerol-3-phosphate dehydrogenase [NAD(+)], cytoplasmic (GPD1)
2. Docosanoyl-CoA + Glycerol 3-phosphate => Coenzyme A + LysoPA(22:0/0:0); catalyst: Glycerol-3-phosphate acyltransferase (GNPAT)
3. LysoPA(22:0/0:0) + Gondoyl-CoA => Coenzyme A + PA(22:0/20:1(11Z)); catalyst: 1-Acyl-sn-glycerol-3-phosphate acyltransferase
4. PA(22:0/20:1(11Z)) + Water => DG(22:0/20:1(11Z)/0:0) + Phosphate; catalyst: Phosphatidate phosphatase
5. DG(22:0/20:1(11Z)/0:0) + Eicosatetraenoyl-CoA => TG(22:0/20:1(11Z)/20:4(8Z,11Z,14Z,17Z)) + Coenzyme A; catalyst: Diacylglycerol O-acyltransferase

Proteins
Glycerol-3-phosphate dehydrogenase [NAD(+)], cytoplasmic (GPD1, Q5EA88)

Metabolites
Coenzyme A; DG(22:0/20:1(11Z)/0:0); Dihydroxyacetone phosphate; Docosanoyl-CoA; Eicosatetraenoyl-CoA; Glycerol 3-phosphate; Gondoyl-CoA; Hydrogen Ion; LysoPA(22:0/0:0); NAD; NADH; PA(22:0/20:1(11Z)); Phosphate; TG(22:0/20:1(11Z)/20:4(8Z,11Z,14Z,17Z)); Water

Pathway: De Novo Triacylglycerol Biosynthesis TG(22:0/20:1(11Z)/20:4(8Z,11Z,14Z,17Z)) (PW154969)